One subsystem of iSynCJ816 (hongzhonglu/AlphaGEM), a genome-scale metabolic model of an organism or community that the file does not name: 9 reactions and 10 genes.
The model file names no subsystems; reactions are grouped by the subsystem or pathway that their identifiers have in BiGG, VMH, KEGG or MetaCyc, so a group may be only a fragment of its pathway.

1. Fumarase, EC 4.2.1.2
   Fumarate + H2O ⇌ L-Malate  (cytosol)
   Genes: fumC

2. Malate dehydrogenase, EC 1.1.1.37, 1.1.1.299
   L-Malate + NAD+ ⇌ H+ + NADH + Oxaloacetate  (cytosol)
   Genes: mdh

3. Citrate synthase, EC 2.3.3.16, 2.3.3.1, 2.3.3.3
   Acetyl-CoA + H2O + Oxaloacetate → Citrate + CoA + H+  (cytosol)
   Genes: SGL_RS13790

4. Aconitate hydratase, EC 4.2.1.3
   Citrate ⇌ Isocitrate  (cytosol)
   Genes: SYNPCC7942_RS04655

5. Isocitrate dehydrogenase (NADP), EC 1.1.1.42
   Isocitrate + NADP+ → 2-Oxoglutarate + CO2 + NADPH  (cytosol)
   Genes: SGL_RS03210

6. 2 oxoglutarate decarboxylase, EC 4.1.1.71
   2-Oxoglutarate + H+ → CO2 + Succinic semialdehyde  (cytosol)
   Genes: SGL_RS09150

7. Fumarase, EC 4.2.1.2
   Fumarate + H2O ⇌ L-Malate  (cytosol)
   Genes: SYNPCC7942_RS05170

8. Succinyl-CoA synthetase (ADP-forming), EC 6.2.1.5
   ATP C10H12N5O13P3 + CoA + Succinate ⇌ ADP C10H12N5O10P2 + Phosphate + Succinyl-CoA  (cytosol)
   Genes: SGL_RS03770 and SGL_RS11225

9. Citrate synthase, EC 2.3.3.16, 2.3.3.1, 2.3.3.3
   Acetyl-CoA + H2O + Oxaloacetate → Citrate + CoA + H+  (cytosol)
   Genes: SYNPCC7942_RS03140

Genes: SGL_RS09150, mdh, SGL_RS03210, fumC, SGL_RS03770, SGL_RS11225, SGL_RS13790, SYNPCC7942_RS05170, SYNPCC7942_RS04655, SYNPCC7942_RS03140

Subsystem: Citric Acid Cycle